# Biosynthesis of cofactors - Aurantivibrio infirmus 4NH20-0068
KEGG pathway aif01240
Organism: Aurantivibrio infirmus 4NH20-0068
Genes are placed on KEGG's reference pathway by orthology. The organism may not use every step.
Only part of this genome's gene assignments is listed here.
Class: Pathway map

## Reactions
* Malonyl-[acp] methyl ester => 3-Ketoglutaryl-[acp] methyl ester. Malonyl-[acp] methyl ester + Malonyl-[acyl-carrier protein] <=> 3-Ketoglutaryl-[acp] methyl ester + CO2 + Acyl-carrier protein (R10115, EC 2.3.1.41). Catalysed by 3-oxoacyl-[acyl-carrier-protein] synthase I: fabB (NBRC116181_31240).
* Glutaryl-[acp] methyl ester => 3-Ketopimeloyl-[acp] methyl ester. Glutaryl-[acp] methyl ester + Malonyl-[acyl-carrier protein] <=> 3-Ketopimeloyl-[acp] methyl ester + CO2 + Acyl-carrier protein (R10119, EC 2.3.1.41). Catalysed by 3-oxoacyl-[acyl-carrier-protein] synthase I: fabB.
* O-Phospho-4-hydroxy-L-threonine => 2-Amino-3-oxo-4-phosphonooxybutyrate. O-Phospho-4-hydroxy-L-threonine + NAD+ <=> 2-Amino-3-oxo-4-phosphonooxybutyrate + NADH + H+ (R05681, EC 1.1.1.262). Catalysed by 4-hydroxythreonine-4-phosphate dehydrogenase: pdxA (NBRC116181_26920).
* 2-Amino-3-oxo-4-phosphonooxybutyrate => 3-Amino-2-oxopropyl phosphate. 2-Amino-3-oxo-4-phosphonooxybutyrate <=> 3-Amino-2-oxopropyl phosphate + CO2 (R07406, EC 1.1.1.262). Catalysed by 4-hydroxythreonine-4-phosphate dehydrogenase: pdxA.
* Enzyme N6-(dihydrolipoyl)lysine <=> Enzyme N6-(lipoyl)lysine. Enzyme N6-(dihydrolipoyl)lysine + NAD+ <=> Enzyme N6-(lipoyl)lysine + NADH + H+ (R07618, EC 1.8.1.4). Catalysed by dihydrolipoyl dehydrogenase: lpdA (NBRC116181_14180).
* L-Methionine => S-Adenosyl-L-methionine. Orthophosphate + Diphosphate + S-Adenosyl-L-methionine <=> ATP + L-Methionine + H2O (R00177, EC 2.5.1.6). Catalysed by S-adenosylmethionine synthetase: metK (NBRC116181_01300).
